. (ModelSEED/MicrobiomeNotebooks): Fatty acid elongation
Organism: Ligilactobacillus ruminis ATCC 25644
6 reactions and 1 gene.
The model file names no subsystems; reactions are grouped by the subsystem or pathway that their identifiers have in BiGG, VMH, KEGG or MetaCyc, so a group may be only a fragment of its pathway.

reaction | equation | compartment | EC | gene rule | PMID
(S)-Hydroxydecanoyl-CoA hydro-lyase | (S)-Hydroxydecanoyl-CoA <-> H2O + (2E)-Decenoyl-CoA | cytosol | 4.2.1.17, 4.2.1.74 | HPANHD_04735 | -
(S)-3-Hydroxydodecanoyl-CoA hydro-lyase | (S)-3-Hydroxydodecanoyl-CoA <-> H2O + (2E)-Dodecenoyl-CoA | cytosol | 4.2.1.17, 4.2.1.74 | HPANHD_04735 | -
(S)-3-Hydroxyhexadecanoyl-CoA hydro-lyase | (S)-3-Hydroxyhexadecanoyl-CoA <-> H2O + (2E)-Hexadecenoyl-CoA | cytosol | 4.2.1.17, 4.2.1.74 | HPANHD_04735 | -
(S)-Hydroxyoctanoyl-CoA hydro-lyase | (S)-Hydroxyoctanoyl-CoA <-> H2O + (2E)-Octenoyl-CoA | cytosol | 4.2.1.17, 4.2.1.74 | HPANHD_04735 | -
(S)-3-Hydroxytetradecanoyl-CoA hydro-lyase | (S)-3-Hydroxytetradecanoyl-CoA <-> H2O + (2E)-Tetradecenoyl-CoA | cytosol | 4.2.1.17, 4.2.1.74 | HPANHD_04735 | -
(S)-Hydroxyhexanoyl-CoA hydro-lyase | (S)-Hydroxyhexanoyl-CoA <-> H2O + (2E)-Hexenoyl-CoA | cytosol | 4.2.1.-, 4.2.1.17, 4.2.1.74 | HPANHD_04735 | -